Organism: Saccharomyces cerevisiae
Category: Metabolite Pathway / Metabolic

Summary
The biosynthesis of cardiolipin (CL) begins in the endoplasmic reticulum. Glycerone phosphate interacts with an NADPH resulting in the release of NADP and glycerol 3-phosphate. Glycerol 3-phosphate reacts with glycerol-3-phosphate O-acyltransferase resulting in the release of 1-acyl-sn-glycerol 3-phosphate (lysophosphatidic acid or LysoPA). The resulting compound reacts with an acyl-CoA via lysophosphatidate acyltransferase, resulting in the release of a phosphatidic acid (PA or 1,2-diacyl-sn-glycerol 3-phosphate). Phosphatidic acid is transported to the mitochondrial outer membrane. Once in, it gets transported into the mitochondrial inner membrane. The phosphatidic acid reacts with cytidine triphosphate through a phosphatidate cytidyltransferase resulting in the release of a CDP-diacylglycerol (CDP-DG). The resulting compound reacts with a glycerol 3-phosphate through a CDP-diacylglycerol-glycerol-3-phosphate 3-phosphatidyltransferase resulting in the release of cytidine monophosphate and phosphatidylglycerophosphate (PGP). PGP reacts with phosphatidylglycerophosphatase GEP4 resulting in the release of phosphatidylglycerol (PG). PG reacts with a CDP-DG through a cardiolipin synthase resulting in the release of CL and cytidine monophosphate. Cardiolipin remodelling begins with the removal of an acyl chain to form 1-monolysocardiolipin (1-MLCL) via the lipase Cld1p. This is followed by the enzyme Taz1p transferring an acyl chain from a phospholipid (e.g. phosphatidylcholine) to reform cardiolipin.

Reactions
1. Hydrogen Ion + Glycerone phosphate + NADPH => NADP + Glycerol 3-phosphate
2. (2E)-Hexadecenoyl-CoA + Glycerol 3-phosphate => Coenzyme A + 1-palmitoylglycerol 3-phosphate; enzyme: Glycerol-3-phosphate O-acyltransferase (GPT2, SCT1)
3. Palmityl-CoA + 1-palmitoylglycerol 3-phosphate => Coenzyme A + PA(14:0/14:1(9Z)); enzyme: oleoyl-CoA: lysophosphatidate acyltransferase (LOA1, ALE1, TGL4, SLC1, TGL5)
4. Transport: PA(14:0/14:1(9Z)) [Mitochondrial Outer Membrane] => PA(14:0/14:1(9Z)) [Inner Membrane]; transporter: Ups1/Mdm35p heterodimer (UPS1, MDM35)
5. Transport: PA(14:0/14:1(9Z)) [Endoplasmic Reticulum] => PA(14:0/14:1(9Z)) [Mitochondrial Outer Membrane]; transporter: ERMES COMPLEX (MMM1, MDM12, MDM10, MDM34)
6. PA(14:0/14:1(9Z)) + Cytidine triphosphate + Hydrogen Ion => CDP-DG(14:0/14:1(9Z)) + Pyrophosphate; enzyme: Phosphatidate cytidylyltransferase (CDS1, TAM41); EC 2.7.7.41
7. CDP-DG(14:0/14:1(9Z)) + Glycerol 3-phosphate => Cytidine monophosphate + PGP(16:0/16:0) + Hydrogen Ion; enzyme: CDP-diacylglycerol--glycerol-3-phosphate 3-phosphatidyltransferase (PGS1); EC 2.7.8.5
8. Water + PGP(16:0/16:0) => PG(16:0/16:0) + Phosphate; enzyme: Phosphatidylglycerophosphatase GEP4, mitochondrial (GEP4); EC 3.1.3.27
9. PG(16:0/16:0) + CDP-DG(14:1(9Z)/28:1(11Z)) => Cytidine monophosphate + CL(14:0/14:1(9Z)/14:1(9Z)/28:1(11Z)) + Hydrogen Ion; enzyme: Cardiolipin synthase (CMP-forming) (CRD1); EC 2.7.8.41
10. CL(14:0/14:1(9Z)/14:1(9Z)/28:1(11Z)) => CL(14:0/14:1(9Z)/14:1(9Z)/28:1(11Z)) (the change is not specified)
11. CL(14:0/14:1(9Z)/14:1(9Z)/28:1(11Z)) => 1-MLCL(0:0/14:0/14:1(9Z)/14:1(9Z)); enzyme: lipase Cldp1 (CENPK1137D_3078)
12. 1-MLCL(0:0/14:0/14:1(9Z)/14:1(9Z)) => 2-MLCL(14:0/14:1(9Z)/14:1(9Z)/0:0)
13. 2-MLCL(14:0/14:1(9Z)/14:1(9Z)/0:0) => 2-MLCL(14:0/14:1(9Z)/14:1(9Z)/0:0) (the change is not specified)
14. 2-MLCL(14:0/14:1(9Z)/14:1(9Z)/0:0) => CL(14:0/14:1(9Z)/14:1(9Z)/28:1(11Z)); enzyme: transacylase Taz1p (CENPK1137D_1833)

Proteins
Glycerol-3-phosphate O-acyltransferase 2 (GPT2, P36148); Glycerol-3-phosphate O-acyltransferase 1 (SCT1, P32784); acyl-CoA:lyso-phospholipid acyltransferase (ALE1, Q08548); Probable 1-acyl-sn-glycerol-3-phosphate acyltransferase (SLC1, P33333); Lipase 4 (TGL4, P36165); Lysophosphatidic acid:oleoyl-CoA acyltransferase 1 (LOA1, Q06508); Lipase 5 (TGL5, Q12043); CDP-diacylglycerol--glycerol-3-phosphate 3-phosphatidyltransferase (PGS1, P25578); Phosphatidate cytidylyltransferase, mitochondrial (TAM41, P53230); Phosphatidylglycerophosphatase GEP4, mitochondrial (GEP4, P38812); Protein UPS1, mitochondrial (UPS1, Q05776); Mitochondrial distribution and morphology protein 34 (MDM34, P53083); Phosphatidate cytidylyltransferase (CDS1, P38221); Mitochondrial distribution and morphology protein 35 (MDM35, O60200); Maintenance of mitochondrial morphology protein 1 (MMM1, P41800); Mitochondrial distribution and morphology protein 10 (MDM10, P18409); Mitochondrial distribution and morphology protein 12 (MDM12, Q92328); Cardiolipin synthase (CMP-forming) (CRD1, Q07560); lipase Cldp1 (CENPK1137D_3078, N1P9W4); transacylase Taz1p (CENPK1137D_1833, N1NWI7)

Metabolites
(2E)-Hexadecenoyl-CoA; 1-MLCL(0:0/14:0/14:1(9Z)/14:1(9Z)); 1-palmitoylglycerol 3-phosphate; 2-MLCL(14:0/14:1(9Z)/14:1(9Z)/0:0); CDP-DG(14:0/14:1(9Z)); CDP-DG(14:1(9Z)/28:1(11Z)); CL(14:0/14:1(9Z)/14:1(9Z)/28:1(11Z)); Coenzyme A; Cytidine monophosphate; Cytidine triphosphate; Glycerol 3-phosphate; Glycerone phosphate; Hydrogen Ion; NADP; NADPH; PA(14:0/14:1(9Z)); PG(16:0/16:0); PGP(16:0/16:0); Palmityl-CoA; Phosphate; Pyrophosphate; Water

References
PMID 8196651, PMID 7961476, PMID 15210723, PMID 7476212, PMID 8789261, PMID 9169874, PMID 11544256, PMID 8196765, PMID 24374639, PMID 7608137, PMID 1332308, PMID 8972579, PMID 8203164

Pathway: Cardiolipin Biosynthesis CL(14:0/14:1(9Z)/14:1(9Z)/28:1(11Z)) (SMP0007648, PW008506)